SRR9222483.asm1 (Gibbons-Lab/2021_microbiome_course_data): Xylan Metabolism
Organism: an organism or community that the file does not name
4 reactions and 2 genes.
The model file names no subsystems; reactions are grouped by the subsystem or pathway that their identifiers have in BiGG, VMH, KEGG or MetaCyc, so a group may be only a fragment of its pathway.

- H2O + Xylan (4 backbone units, 1 glcur side chain) <=> D-Glucuronate + Xylotetraose in the cytosol. Alpha-glucuronidase, de-branching xylan, no gene assigned.
- 3 H2O + Xylotetraose <=> 4 D-Xylose in the cytosol. Exo-xylosidase, encoded by k141_136_51 or k141_31_7.
- 2 H2O + Xylotriose <=> 3 D-Xylose in the cytosol. Exo-xylosidase, encoded by k141_136_51 or k141_31_7.
- H2O + Xylobiose <=> 2 D-Xylose in the cytosol. Exo-xylosidase, encoded by k141_136_51 or k141_31_7.

Genes: k141_136_51, k141_31_7